Fatty Acid Metabolism in Alistipes senegalensis JC50
Subsystem of EMBL GEMs Alistipes senegalensis JC50, a genome-scale metabolic model of Alistipes senegalensis JC50. It holds 6 reactions.
The model file names no subsystems; reactions are grouped by the subsystem or pathway that their identifiers have in BiGG, VMH, KEGG or MetaCyc, so a group may be only a fragment of its pathway.

reaction | equation | compartment | EC | gene rule | PMID
Fatty acid oxidation (tetradecanoate) | ATP + 7 CoA + 6 FAD + 6 H2O + 6 NAD+ + Tetradecanoate (n-C14:0) -> 7 Acetyl-CoA + AMP + 6 FADH2 + 6 H+ + 6 NADH + Diphosphate | cytosol | - | - | -
FAO10 | ATP + 9 CoA + 7 FAD + 8 H2O + 8 NAD+ + Octadecenoate (n-C18:1) -> 9 Acetyl-CoA + AMP + 7 FADH2 + 8 H+ + 8 NADH + Diphosphate | cytosol | - | - | -
PLIPA1E160 | H2O + Phosphatidylethanolamine (dihexadecanoyl, n-C16:0) -> 2-Acyl-sn-glycero-3-phosphoethanolamine (n-C16:0) + H+ + Hexadecanoate (n-C16:0) | cytosol | 3.1.1.32 | - | -
Fatty acid oxidation (n-C16:0) | ATP + 8 CoA + 7 FAD + 7 H2O + Hexadecanoate (n-C16:0) + 7 NAD+ -> 8 Acetyl-CoA + AMP + 7 FADH2 + 7 H+ + 7 NADH + Diphosphate | cytosol | - | - | -
PLIPA1E180 | H2O + Phosphatidylethanolamine (dioctadecanoyl, n-C18:0) -> 2-Acyl-sn-glycero-3-phosphoethanolamine (n-C18:0) + H+ + Octadecanoate (n-C18:0) | cytosol | 3.1.1.32 | - | -
Fatty acid oxidation (octadecanoate) | ATP + 9 CoA + 8 FAD + 8 H2O + 8 NAD+ + Octadecanoate (n-C18:0) -> 9 Acetyl-CoA + AMP + 8 FADH2 + 8 H+ + 8 NADH + Diphosphate | cytosol | - | - | -